# Biosynthesis of amino acids - Ligilactobacillus animalis
KEGG pathway lani01230
Organism: Ligilactobacillus animalis (Prokaryotes > Bacteria > Bacilli > Ligilactobacillus)
Genes are placed on KEGG's reference pathway by orthology. The organism may not use every step.
Only part of this genome's gene assignments is listed here.
Class: Pathway map

[Glycolysis, core module involving three-carbon compounds (module M00002, complete in this genome)]
1) Glycerone phosphate <=> D-Glyceraldehyde 3-phosphate. D-Glyceraldehyde 3-phosphate <=> Glycerone phosphate (R01015, EC 5.3.1.1). Catalysed by triosephosphate isomerase (TIM): FAX13_06785.
2) D-Glyceraldehyde 3-phosphate <=> 3-Phospho-D-glyceroyl phosphate. D-Glyceraldehyde 3-phosphate + Orthophosphate + NAD+ <=> 3-Phospho-D-glyceroyl phosphate + NADH + H+ (R01061, EC 1.2.1.12). Catalysed by glyceraldehyde 3-phosphate dehydrogenase (phosphorylating): gap (FAX13_06795).
3) 3-Phospho-D-glyceroyl phosphate <=> 3-Phospho-D-glycerate. ATP + 3-Phospho-D-glycerate <=> ADP + 3-Phospho-D-glyceroyl phosphate (R01512, EC 2.7.2.3). Catalysed by phosphoglycerate kinase: FAX13_06790.
4) 3-Phospho-D-glycerate <=> 2-Phospho-D-glycerate. 2-Phospho-D-glycerate <=> 3-Phospho-D-glycerate (R01518, EC 5.4.2.11). Catalysed by 2,3-bisphosphoglycerate-dependent phosphoglycerate mutase: FAX13_08930.
5) 2-Phospho-D-glycerate <=> Phosphoenolpyruvate. 2-Phospho-D-glycerate <=> Phosphoenolpyruvate + H2O (R00658, EC 4.2.1.11). Catalysed by enolase 1/2/3: FAX13_06780.
6) Phosphoenolpyruvate => Pyruvate. ATP + Pyruvate <=> ADP + Phosphoenolpyruvate (R00200, EC 2.7.1.40). Catalysed by pyruvate kinase: pyk (FAX13_05435).

[Lysine biosynthesis, acetyl-DAP pathway, aspartate => lysine (module M00525, complete in this genome)]
1) L-Aspartate => 4-Phospho-L-aspartate. ATP + L-Aspartate <=> ADP + 4-Phospho-L-aspartate (R00480, EC 2.7.2.4). Catalysed by aspartate kinase: FAX13_00190.
2) 4-Phospho-L-aspartate => L-Aspartate 4-semialdehyde. L-Aspartate 4-semialdehyde + Orthophosphate + NADP+ <=> 4-Phospho-L-aspartate + NADPH + H+ (R02291, EC 1.2.1.11). Catalysed by aspartate-semialdehyde dehydrogenase: FAX13_04920.
3) L-Aspartate 4-semialdehyde => (2S,4S)-4-Hydroxy-2,3,4,5-tetrahydrodipicolinate. L-Aspartate 4-semialdehyde + Pyruvate <=> (2S,4S)-4-Hydroxy-2,3,4,5-tetrahydrodipicolinate + H2O (R10147, EC 4.3.3.7). Catalysed by 4-hydroxy-tetrahydrodipicolinate synthase: dapA (FAX13_04910).
4) (2S,4S)-4-Hydroxy-2,3,4,5-tetrahydrodipicolinate => 2,3,4,5-Tetrahydrodipicolinate. Reaction R04198 or R04199.
5) 2,3,4,5-Tetrahydrodipicolinate => N-Acetyl-L-2-amino-6-oxopimelate. 2,3,4,5-Tetrahydrodipicolinate + Acetyl-CoA + H2O <=> N-Acetyl-L-2-amino-6-oxopimelate + CoA (R04364, EC 2.3.1.89). Catalysed by tetrahydrodipicolinate N-acetyltransferase: dapD (FAX13_04900).
6) N-Acetyl-L-2-amino-6-oxopimelate => N6-Acetyl-LL-2,6-diaminoheptanedioate. Reaction R04467.
7) N6-Acetyl-LL-2,6-diaminoheptanedioate => LL-2,6-Diaminoheptanedioate. N6-Acetyl-LL-2,6-diaminoheptanedioate + H2O <=> Acetate + LL-2,6-Diaminoheptanedioate (R02733, EC 3.5.1.47). Catalysed by N-acetyldiaminopimelate deacetylase: FAX13_04905.
8) LL-2,6-Diaminoheptanedioate => meso-2,6-Diaminoheptanedioate. Reaction R02735.
9) meso-2,6-Diaminoheptanedioate => L-Lysine. meso-2,6-Diaminoheptanedioate <=> L-Lysine + CO2 (R00451, EC 4.1.1.20). Catalysed by diaminopimelate decarboxylase: lysA (FAX13_04895).

[Pentose phosphate pathway, non-oxidative phase, fructose-6P => ribose-5P (module M00007, complete in this genome)]
1) D-Fructose 6-phosphate + D-Glyceraldehyde 3-phosphate <=> D-Erythrose 4-phosphate + D-Xylulose 5-phosphate (R01067, EC 2.2.1.1). Catalysed by transketolase: tkt (FAX13_09395).
2) D-Erythrose 4-phosphate + D-Fructose 6-phosphate <=> Sedoheptulose 7-phosphate + D-Glyceraldehyde 3-phosphate. Sedoheptulose 7-phosphate + D-Glyceraldehyde 3-phosphate <=> D-Erythrose 4-phosphate + D-Fructose 6-phosphate (R08575, EC 2.2.1.2). Catalysed by transaldolase: fsa (FAX13_09400).
3) Sedoheptulose 7-phosphate + D-Glyceraldehyde 3-phosphate <=> D-Ribose 5-phosphate + D-Xylulose 5-phosphate (R01641, EC 2.2.1.1). Catalysed by transketolase: tkt.
4) D-Xylulose 5-phosphate <=> D-Ribulose 5-phosphate. D-Ribulose 5-phosphate <=> D-Xylulose 5-phosphate (R01529, EC 5.1.3.1). Catalysed by ribulose-phosphate 3-epimerase: FAX13_04505.
5) D-Ribulose 5-phosphate <=> D-Ribose 5-phosphate. D-Ribose 5-phosphate <=> D-Ribulose 5-phosphate (R01056, EC 5.3.1.6). Catalysed by ribose 5-phosphate isomerase A: rpiA (FAX13_01990).

[Cysteine biosynthesis, serine => cysteine (module M00021, complete in this genome)]
1) L-Serine => O-Acetyl-L-serine. L-Serine + Acetyl-CoA <=> O-Acetyl-L-serine + CoA (R00586, EC 2.3.1.30). Catalysed by serine O-acetyltransferase: FAX13_00300.
2) O-Acetyl-L-serine + Hydrogen sulfide => L-Cysteine. O-Acetyl-L-serine + Hydrogen sulfide <=> L-Cysteine + Acetate (R00897, EC 2.5.1.47). Catalysed by cysteine synthase: cysK (FAX13_00305), FAX13_08090.

[Proline biosynthesis, glutamate => proline (module M00015, complete in this genome)]
1) L-Glutamate => L-Glutamyl 5-phosphate. ATP + L-Glutamate <=> ADP + L-Glutamyl 5-phosphate (R00239, EC 2.7.2.11). Catalysed by glutamate 5-kinase: proB (FAX13_01140).
2) L-Glutamyl 5-phosphate => L-Glutamate 5-semialdehyde. Reaction R03313.
3) L-Glutamate 5-semialdehyde => (S)-1-Pyrroline-5-carboxylate. L-Glutamate 5-semialdehyde <=> (S)-1-Pyrroline-5-carboxylate + H2O (R03314). Non-enzymatic.
4) (S)-1-Pyrroline-5-carboxylate => L-Proline. L-Proline + NADP+ <=> (S)-1-Pyrroline-5-carboxylate + NADPH + H+ (R01251, EC 1.5.1.2). Catalysed by pyrroline-5-carboxylate reductase: proC (FAX13_01900).

[Further reactions]
* Pyruvate => (S)-2-Acetolactate. (S)-2-Acetolactate + CO2 <=> 2 Pyruvate (R00226, EC 2.2.1.6). Catalysed by acetolactate synthase I/II/III large subunit: alsS (FAX13_01320).
* 2-Oxobutanoate => (S)-2-Aceto-2-hydroxybutanoate. Pyruvate + 2-Oxobutanoate <=> (S)-2-Aceto-2-hydroxybutanoate + CO2 (R08648, EC 2.2.1.6). Catalysed by acetolactate synthase I/II/III large subunit: alsS.
* L-Cystathionine => L-Homocysteine. L-Cystathionine + H2O <=> L-Homocysteine + Ammonia + Pyruvate (R01286, EC 4.4.1.13). Catalysed by cysteine-S-conjugate beta-lyase: FAX13_08085.
* N-(L-Arginino)succinate => L-Arginine + Fumarate. N-(L-Arginino)succinate <=> Fumarate + L-Arginine (R01086, EC 4.3.2.1). Catalysed by argininosuccinate lyase: argH (FAX13_07650).
* D-Fructose 6-phosphate <=> D-Fructose 1,6-bisphosphate. ATP + D-Fructose 6-phosphate <=> ADP + D-Fructose 1,6-bisphosphate (R00756, EC 2.7.1.11). Catalysed by 6-phosphofructokinase 1: pfkA (FAX13_05440).
* 3-Phosphonooxypyruvate <=> O-Phospho-L-serine. O-Phospho-L-serine + 2-Oxoglutarate <=> 3-Phosphonooxypyruvate + L-Glutamate (R04173, EC 2.6.1.52). Catalysed by phosphoserine aminotransferase: serC (FAX13_09975).
* D-Ribose 5-phosphate => 5-Phospho-alpha-D-ribose 1-diphosphate. ATP + D-Ribose 5-phosphate <=> AMP + 5-Phospho-alpha-D-ribose 1-diphosphate (R01049, EC 2.7.6.1). Catalysed by ribose-phosphate pyrophosphokinase: FAX13_07630.
* L-Aspartate => L-Asparagine. ATP + L-Aspartate + Ammonia <=> AMP + Diphosphate + L-Asparagine (R00483, EC 6.3.1.1). Catalysed by aspartate--ammonia ligase: FAX13_07155.
* L-Aspartate => L-Asparagine. ATP + L-Aspartate + L-Glutamine + H2O <=> AMP + Diphosphate + L-Asparagine + L-Glutamate (R00578, EC 6.3.5.4). Catalysed by asparagine synthase (glutamine-hydrolysing): asnB (FAX13_00170).
* L-Glutamate => L-Glutamine. ATP + L-Glutamate + Ammonia <=> ADP + Orthophosphate + L-Glutamine (R00253, EC 6.3.1.2). Catalysed by glutamine synthetase: glnA (FAX13_04450).
* L-Serine => Pyruvate. L-Serine <=> Pyruvate + Ammonia (R00220, EC 4.3.1.17). Catalysed by L-serine dehydratase: sdaAA (FAX13_06845), FAX13_06850.
* (S)-1-Pyrroline-5-carboxylate => L-Proline. L-Proline + NAD+ <=> (S)-1-Pyrroline-5-carboxylate + NADH + H+ (R01248, EC 1.5.1.2). Catalysed by pyrroline-5-carboxylate reductase: proC.
* O-Phospho-L-serine => L-Cysteine. O-Phospho-L-serine + Hydrogen sulfide <=> L-Cysteine + Orthophosphate (R07274, EC 2.5.1.47). Catalysed by cysteine synthase: cysK, FAX13_08090.

[Modules complete in this genome]
* Cysteine biosynthesis, serine => cysteine (M00021)
* Glycolysis, core module involving three-carbon compounds (M00002)
* PRPP biosynthesis, ribose-5P => PRPP (M00005)
* Lysine biosynthesis, acetyl-DAP pathway, aspartate => lysine (M00525)
* Pentose phosphate pathway, non-oxidative phase, fructose-6P => ribose-5P (M00007)
* Proline biosynthesis, glutamate => proline (M00015)
